A KEGG organism pathway
Organism: Lacticaseibacillus paracasei W56 (Prokaryotes > Bacteria > Bacilli > Lacticaseibacillus)
Derived from the reference map by orthology, which does not show that the pathway is active here.

## Reaction sequence 1
Step 1: L-Serine <=> O-Acetyl-L-serine. L-Serine + Acetyl-CoA <=> O-Acetyl-L-serine + CoA (R00586, EC 2.3.1.30). Catalysed by serine O-acetyltransferase: cysE (BN194_P0380); serine O-acetyltransferase: metA (BN194_05510).
Step 2: O-Acetyl-L-serine + Hydrogen sulfide => L-Cysteine. O-Acetyl-L-serine + Hydrogen sulfide <=> L-Cysteine + Acetate (R00897, EC 2.5.1.47). Catalysed by cysteine synthase: cysK (BN194_05520), cysM (BN194_P0360).

## Reaction sequence 2 (genes listed for only part of it)
Step 1: L-Aspartate => 4-Phospho-L-aspartate. ATP + L-Aspartate <=> ADP + 4-Phospho-L-aspartate (R00480, EC 2.7.2.4). Catalysed by aspartate kinase: yclM (BN194_01040), yclM_2 (BN194_22910).
Step 2: 4-Phospho-L-aspartate => L-Aspartate 4-semialdehyde. L-Aspartate 4-semialdehyde + Orthophosphate + NADP+ <=> 4-Phospho-L-aspartate + NADPH + H+ (R02291, EC 1.2.1.11). Catalysed by aspartate-semialdehyde dehydrogenase: asd (BN194_01060).
Step 3: L-Aspartate 4-semialdehyde <=> L-Homoserine. L-Homoserine + NAD+ <=> L-Aspartate 4-semialdehyde + NADH + H+ (R01773, EC 1.1.1.3). Catalysed by homoserine dehydrogenase: hom (BN194_22900). Alternatively: L-Homoserine + NADP+ <=> L-Aspartate 4-semialdehyde + NADPH + H+ (R01775, EC 1.1.1.3). Catalysed by homoserine dehydrogenase: hom.
Step 4: L-Homoserine <=> O-Succinyl-L-homoserine. Reaction R01777. No gene is listed for this step.
Step 5: O-Succinyl-L-homoserine => L-Cystathionine. Reaction R03260. No gene is listed for this step.
Step 6: From the product of step 3: L-Homoserine => O-Phospho-L-homoserine. Reaction R01771. No gene is listed for this step.
Step 7: O-Phospho-L-homoserine => L-Cystathionine. Reaction R13363. No gene is listed for this step.
Step 8: L-Cystathionine => L-Homocysteine. L-Cystathionine + H2O <=> L-Homocysteine + Ammonia + Pyruvate (R01286, EC 4.4.1.13). Catalysed by cysteine-S-conjugate beta-lyase: metC (BN194_06700), metB (BN194_P0370); cysteine-S-conjugate beta-lyase: patB (BN194_03040), malY (BN194_04100), patB_2 (BN194_09790).
Step 9: L-Homocysteine => L-Methionine. 5-Methyltetrahydropteroyltri-L-glutamate + L-Homocysteine <=> Tetrahydropteroyltri-L-glutamate + L-Methionine (R04405, EC 2.1.1.14). Catalysed by 5-methyltetrahydropteroyltriglutamate--homocysteine methyltransferase: metE (BN194_06880).

## Reaction sequence 3 (genes listed for only part of it)
Step 1: L-Methionine => S-Adenosyl-L-methionine. Orthophosphate + Diphosphate + S-Adenosyl-L-methionine <=> ATP + L-Methionine + H2O (R00177, EC 2.5.1.6). Catalysed by S-adenosylmethionine synthetase: metK (BN194_09150).
Step 2: S-Adenosyl-L-methionine => S-Adenosyl-L-homocysteine. Reaction R10404. No gene is listed for this step.
Step 3: S-Adenosyl-L-homocysteine => S-Ribosyl-L-homocysteine. S-Adenosyl-L-homocysteine + H2O <=> S-Ribosyl-L-homocysteine + Adenine (R00194, EC 3.2.2.9). Catalysed by adenosylhomocysteine nucleosidase: mtnN (BN194_14890).
Step 4: S-Ribosyl-L-homocysteine => L-Homocysteine. S-Ribosyl-L-homocysteine <=> (S)-4,5-Dihydroxypentane-2,3-dione + L-Homocysteine (R01291, EC 4.4.1.21). Catalysed by S-ribosylhomocysteine lyase: luxS (BN194_08330).
Step 5: L-Homocysteine => L-Cystathionine. Reaction R10305. No gene is listed for this step.
Step 6: L-Cystathionine <=> L-Cysteine. Reaction R01001. No gene is listed for this step.

## Further reactions
5'-Methylthioadenosine => 5-Methylthio-D-ribose. 5'-Methylthioadenosine + H2O <=> Adenine + 5-Methylthio-D-ribose (R01401, EC 3.2.2.9). Catalysed by adenosylhomocysteine nucleosidase: mtnN.
2-Oxobutanoate <=> (S)-2-Aminobutanoate. (S)-2-Aminobutanoate + 2-Oxoglutarate <=> 2-Oxobutanoate + L-Glutamate (R10991, EC 2.6.1.42). Catalysed by branched-chain amino acid aminotransferase: ilvE (BN194_21620).
(S)-2-Aminobutanoate => gamma-L-Glutamyl-L-2-aminobutyrate. ATP + L-Glutamate + (S)-2-Aminobutanoate <=> ADP + Orthophosphate + gamma-L-Glutamyl-L-2-aminobutyrate (R10993, EC 6.3.2.2). Catalysed by glutamate---cysteine ligase: gshAB (BN194_13910).
L-Cysteine <=> Pyruvate. L-Cysteine + H2O <=> Hydrogen sulfide + Pyruvate + Ammonia (R00782, EC 4.4.1.13). Catalysed by cysteine-S-conjugate beta-lyase: metC, metB; cysteine-S-conjugate beta-lyase: patB, malY, patB_2.
3-Sulfino-L-alanine <=> L-Alanine + Sulfur dioxide (R00863, EC 4.1.1.12). Catalysed by aspartate 4-decarboxylase: BN194_28750.
Mercaptopyruvate => 3-Mercaptolactate. 3-Mercaptolactate + NAD+ <=> Mercaptopyruvate + NADH + H+ (R03104, EC 1.1.1.27). Catalysed by L-lactate dehydrogenase: ldh1 (BN194_06970), ldh (BN194_26560), BN194_27170.
L-Cystine => Thiocysteine. L-Cystine + H2O <=> Pyruvate + Ammonia + Thiocysteine (R02408, EC 4.4.1.13). Catalysed by cysteine-S-conjugate beta-lyase: metC, metB; cysteine-S-conjugate beta-lyase: patB, malY, patB_2.
L-Serine => Dehydroalanine. L-Serine <=> Dehydroalanine + H2O (R00590, EC 4.3.1.17). Catalysed by L-serine dehydratase: sdaAB (BN194_13940), sdaAA (BN194_13950).
O-Phospho-L-serine => L-Cysteine. O-Phospho-L-serine + Hydrogen sulfide <=> L-Cysteine + Orthophosphate (R07274, EC 2.5.1.47). Catalysed by cysteine synthase: cysK, cysM.
L-Methionine S-oxide => L-Methionine. L-Methionine + Thioredoxin disulfide + H2O <=> L-Methionine S-oxide + Thioredoxin (R02025, EC 1.8.4.14). Catalysed by L-methionine (R)-S-oxide reductase: ytsP (BN194_14450).

The pathway described above: Cysteine and methionine metabolism - Lacticaseibacillus paracasei W56
KEGG pathway lcw00270
Class: Metabolism > Amino acid metabolism

Cysteine and methionine are sulfur-containing amino acids. Cysteine is synthesized from serine through different pathways in different organism groups. In bacteria and plants, cysteine is converted from serine (via acetylserine) by transfer of hydrogen sulfide. In animals, methionine-derived homocysteine is used as sulfur source and its condensation product with serine (cystathionine) is converted to cysteine. Cysteine is metabolized to pyruvate in multiple routes. Methionine is an essential amino acid, which animals cannot synthesize. In bacteria and plants, methionine is synthesized from aspartate. S-Adenosylmethionine (SAM), synthesized from methionine and ATP, is a methyl group donor in many important transfer reactions including DNA methylation for regulation of gene expression. SAM may also be used to regenerate methionine in the methionine salvage pathway.

## Modules complete in this genome
Cysteine biosynthesis, serine => cysteine (M00021)
